Selenoamino acid metabolism in an organism or community that the file does not name
Subsystem of iBmic (maureencarey/paradigm), a genome-scale metabolic model of an organism or community that the file does not name. It holds 5 reactions and 1 gene.
The model file names no subsystems; reactions are grouped by the subsystem or pathway that their identifiers have in BiGG, VMH, KEGG or MetaCyc, so a group may be only a fragment of its pathway.

1. Selenocysteine reductase (SELCYSLY2_1)
   H+ + Pyridoxine 5'-phosphate + Selenocysteine => L-Alanine + Pyridoxal 5'-phosphate + Selenide  (cytoplasm)

2. Selenophosphate synthase (SELNPS), EC 2.7.9.3
   ATP + H2O + Selenide => AMP + Phosphate + Selenophosphate  (cytoplasm)
   Genes: BMR1_03g00995

3. Selenophosphate synthase (SELNPS_cho), EC 2.7.9.3
   ATP + H2O + Selenide => AMP + 2 H+ + Phosphate + Selenophosphate  (cytoplasm)
   Genes: BMR1_03g00995

4. Se-Adenosylselenohomocysteine hydrolase (SEAHCYSHYD_1), EC 3.3.1.1
   H2O + Se-Adenosylselenohomocysteine => Adenosine + H+ + Selenohomocysteine  (cytoplasm)

5. Selenite:ferredoxin oxidoreductase, cytosol (SELTORc), EC 1.8.7.1
   6 Reduced ferredoxin + Selenite => 6 Oxidized ferredoxin + 3 H2O + 6 H+ + Selenide  (cytoplasm)